MetaCyc:2-carboxy-1,4-naphthoquinol biosynthesis in Arabidopsis thaliana
Subsystem of Model Exported from COBRA Toolbox (emilpaulitz/PCM), a genome-scale metabolic model of Arabidopsis thaliana. It holds 7 reactions and 6 genes.

1. chorismate hydroxymutase, EC 5.4.4.2
   2 H+, proton + Chorismate <-> Isochorismate  (chloroplast)
   Genes: ICS2 [At1g18870] or EDS16 [At1g74710]

2. 2-succinyl-5-enolpyruvyl-6-hydroxy-3-cyclohexene-1-carboxylate synthase, EC 2.2.1.9
   alpha-Ketoglutarate, 2-Oxoglutarate + 2 H+, proton + Isochorismate -> CO2, carbon dioxide + 2-Succinyl-5-enolpyruvyl-6-hydroxy-3-cyclohexene-1-carboxylate  (chloroplast)
   Genes: At1g68890/At1g68900
   Note: Imported from aragem model, gpr from Uniprot

3. 2-succinyl-6-hydroxy-2,4-cyclohexadiene-1-carboxylate synthase, EC 4.2.99.20
   2-Succinyl-5-enolpyruvyl-6-hydroxy-3-cyclohexene-1-carboxylate -> Pyruvate + H+, proton + (1R,6R)-6-Hydroxy-2-succinylcyclohexa-2,4-diene-1-carboxylate  (chloroplast)
   Genes: At1g68890/At1g68900
   Note: Imported from aragem model, gpr from Uniprot

4. O-succinylbenzoate:CoA ligase (AMP-forming), EC 6.2.1.26
   Adenosine 5-triphosphate + CoA + 3 H+, proton + 2-Succinylbenzoate -> Diphosphate, Pyrophosphate + Adenosine 5-monophosphate + 2-Succinylbenzoyl-CoA  (chloroplast)
   Genes: AAE14 [At1g30520]
   Note: Imported from aragem model, gpr from Uniprot

5. 4-(2-carboxyphenyl)-4-oxobutanoyl-CoA dehydratase (cyclizing), EC 4.1.3.36
   2-Succinylbenzoyl-CoA -> H2O, water + 1,4-Dihydroxy-2-naphthoyl-CoA  (chloroplast)
   Genes: GRMZM2G060156_T01.CDS or GRMZM2G060156_T02.CDS
   Note: Evidence and GPR from Uniprot or BRENDA

6. 1,4-dihydroxy-2-naphthoyl-CoA hydrolase, EC 3.1.2.28
   H2O, water + 1,4-Dihydroxy-2-naphthoyl-CoA <-> CoA + 4 H+, proton + 1,4-Dihydroxy-2-naphthoate  (chloroplast)
   Genes: unknown gene

7. (1R,6R)-6-hydroxy-2-succinylcyclohexa-2,4-diene-1-carboxylate hydrolyase (2-succinylbenzoate-forming), EC 4.2.1.113
   (1R,6R)-6-Hydroxy-2-succinylcyclohexa-2,4-diene-1-carboxylate -> H2O, water + 2-Succinylbenzoate  (chloroplast)
   Genes: At1g68890/At1g68900
   Note: Imported from aragem model, gpr from Uniprot

Genes: ICS2, EDS16, At1g68890/At1g68900, AAE14, GRMZM2G060156_T01.CDS, GRMZM2G060156_T02.CDS